Organism: Bacteroides fragilis YCH46
Category: Metabolite Pathway / Metabolic
Propagated by homology from SMP0000914

Summary
The synthesis of amino sugars and nucleotide sugars starts with the phosphorylation of N-Acetylmuramic acid (MurNac) through its transport from the periplasmic space to the cytoplasm. Once in the cytoplasm, MurNac and water undergo a reversible reaction catalyzed by N-acetylmuramic acid 6-phosphate etherase, producing a D-lactic acid and N-Acetyl-D-Glucosamine 6-phosphate. This latter compound can also be introduced into the cytoplasm through a phosphorylating PTS permase in the inner membrane that allows for the transport of N-Acetyl-D-glucosamine from the periplasmic space. N-Acetyl-D-Glucosamine 6-phosphate can also be obtained from chitin dependent reactions. Chitin is hydrated through a bifunctional chitinase to produce chitobiose. This in turn gets hydrated by a beta-hexosaminidase to produce N-acetyl-D-glucosamine. The latter undergoes an atp dependent phosphorylation leading to the production of N-Acetyl-D-Glucosamine 6-phosphate. N-Acetyl-D-Glucosamine 6-phosphate is then be deacetylated in order to produce Glucosamine 6-phosphate through a N-acetylglucosamine-6-phosphate deacetylase. This compound can either be isomerized or deaminated into Beta-D-fructofuranose 6-phosphate through a glucosamine-fructose-6-phosphate aminotransferase and a glucosamine-6-phosphate deaminase respectively. Glucosamine 6-phosphate undergoes a reversible reaction to glucosamine 1 phosphate through a phosphoglucosamine mutase. This compound is then acetylated through a bifunctional protein glmU to produce a N-Acetyl glucosamine 1-phosphate. N-Acetyl glucosamine 1-phosphate enters the nucleotide sugar synthesis by reacting with UTP and hydrogen ion through a bifunctional protein glmU releasing pyrophosphate and a Uridine diphosphate-N-acetylglucosamine.This compound can either be isomerized into a UDP-N-acetyl-D-mannosamine or undergo a reaction with phosphoenolpyruvic acid through UDP-N-acetylglucosamine 1-carboxyvinyltransferase releasing a phosphate and a UDP-N-Acetyl-alpha-D-glucosamine-enolpyruvate. UDP-N-acetyl-D-mannosamine undergoes a NAD dependent dehydrogenation through a UDP-N-acetyl-D-mannosamine dehydrogenase, releasing NADH, a hydrogen ion and a UDP-N-Acetyl-alpha-D-mannosaminuronate, This compound is then used in the production of enterobacterial common antigens. UDP-N-Acetyl-alpha-D-glucosamine-enolpyruvate is reduced through a NADPH dependent UDP-N-acetylenolpyruvoylglucosamine reductase, releasing a NADP and a UDP-N-acetyl-alpha-D-muramate. This compound is involved in the D-glutamine and D-glutamate metabolism.

Pathway: Amino Sugar and Nucleotide Sugar Metabolism III (SMP0435170)